iEaed (maureencarey/paradigm): Glycine, serine and threonine metabolism
Organism: an organism or community that the file does not name
3 reactions.
The model file names no subsystems; reactions are grouped by the subsystem or pathway that their identifiers have in BiGG, VMH, KEGG or MetaCyc, so a group may be only a fragment of its pathway.

1. 2-Oxobutanoate dehydrogenase, cytosolic
   2-Oxobutanoate + CoA + NAD+ => CO2 + NADH + Propanoyl-CoA  (cytoplasm)

2. Glycolate dehydrogenase
   Oxidized ferredoxin + Glycolate => Reduced ferredoxin + Glyoxylate  (cytoplasm)

3. Acetyl-CoA:glycine C-acetyltransferase, EC 2.3.1.37, 2.3.1.29
   Acetyl-CoA + Glycine => L-2-Amino-3-oxobutanoate + CoA + H+  (cytoplasm)